urea cycle in an organism or community that the file does not name
Subsystem of output (mishakula-group/BioEMMA_article), a genome-scale metabolic model of an organism or community that the file does not name. It holds 5 reactions and 5 genes.

reaction | equation | compartment | EC | gene rule | PMID
rxn00113_c0: Carbon-dioxide:ammonia ligase (ADP-forming,carbamate-phosphorylating) | H2O + CO2 + NH3 + 2 ATP => Phosphate + 3 H+ + 2 ADP + Carbamoylphosphate | cytosol | 6.3.4.16, 2.7.2.5 | GJPNBCKF_01531 | -
rxn01019_c0: Carbamoyl-phosphate:L-ornithine carbamoyltransferase | Carbamoylphosphate + Ornithine => Phosphate + H+ + Citrulline | cytosol | 2.1.3.3 | GJPNBCKF_02790 or GJPNBCKF_04298 | -
rxn01434_c0: L-Citrulline:L-aspartate ligase (AMP-forming) | ATP + L-Aspartate + Citrulline => PPi + 2 H+ + AMP + L-Argininosuccinate | cytosol | 6.3.4.5 | GJPNBCKF_01979 | -
rxn00802_c0: 2-(Nomega-L-arginino)succinate arginine-lyase (fumarate-forming) | L-Argininosuccinate <=> Fumarate + L-Arginine | cytosol | 4.3.2.1 | GJPNBCKF_03260 | -
rxn00394_c0: L-Arginine amidinohydrolase | H2O + L-Arginine => Ornithine + Urea | cytosol | 3.5.3.1 | - | -

Genes: GJPNBCKF_01531, GJPNBCKF_03260, GJPNBCKF_02790, GJPNBCKF_04298, GJPNBCKF_01979